Lactobacillus plantarum strain Nizo2256 (Tjmoutinho/Lactobacillus): Retinol metabolism
Organism: Lactiplantibacillus plantarum
4 reactions and 6 genes.
The model file names no subsystems; reactions are grouped by the subsystem or pathway that their identifiers have in BiGG, VMH, KEGG or MetaCyc, so a group may be only a fragment of its pathway.

1. Palmitoyl-CoA:retinol O-acyltransferase, EC 2.3.1.76
   Palmitoyl-CoA + Retinol ⇌ CoA + Retinol palmitate  (cytosol)
   Genes: 1590_._227_._peg_._173

2. Acyl-CoA:retinol O-acyltransferase, EC 2.3.1.76
   Retinol + Acyl-CoA ⇌ CoA + H+ + Retinyl ester  (cytosol)
   Genes: 1590_._227_._peg_._173

3. Retinol:NAD+ oxidoreductase, EC 1.1.1.1, 1.1.1.105
   NAD + Retinol ⇌ NADH + H+ + Retinal  (cytosol)
   Genes: 1590_._227_._peg_._1300 or 1590_._227_._peg_._1387 or 1590_._227_._peg_._1444 or 1590_._227_._peg_._2724 or 1590_._227_._peg_._719

4. Palmitoyl-CoA:retinol O-acyltransferase, EC 2.3.1.76
   Palmitoyl-CoA + 11-cis-Retinol ⇌ CoA + 11-cis-Retinyl palmitate  (cytosol)
   Genes: 1590_._227_._peg_._173